Chloroalkane and chloroalkene degradation in an organism or community that the file does not name
Subsystem of 1496.2550.PATRIC.KEGGprot.bhi (csbl/cdifficile_diet_interactions), a genome-scale metabolic model of an organism or community that the file does not name. It holds 8 reactions and 10 genes.
The model file names no subsystems; reactions are grouped by the subsystem or pathway that their identifiers have in BiGG, VMH, KEGG or MetaCyc, so a group may be only a fragment of its pathway.
Gene identifiers with a prefix, such as mzi:HWN40_01995, appear to be sequence matches in KEGG and can belong to other species.

1. Reduced Ferredoxin:Acetylene Oxidoreductase (Atp-Hydrolysing) (rxn06926_c), EC 1.18.6.1
   Ethyne + H2O + ATP + H+ + Reducedferredoxin <=> Ethylene + ADP + Phosphate + Oxidizedferredoxin  (cytosol)
   Genes: mzi:HWN40_01995 or metf:CFE53_03355

2. cis-3-Chloro-2-propene-1-ol:NAD+ oxidoreductase (rxn14089_c), EC 1.1.1.1
   cis-3-Chloro-2-propene-1-ol + NAD <=> cis-3-Chloroallyl aldehyde + NADH + H+  (cytosol)
   Genes: pfu:PF0075 or cdc:CD196_0353 or pdc:CDIF630_03291 or cdc:CD196_2753 or toc:Toce_0214

3. rxn06890 (rxn06890_c), EC 1.2.1.3
   H2O + cis-3-Chloroallyl aldehyde => cis-3-Chloroacrylic acid + 3 H+  (cytosol)
   Genes: cdc:CD196_2070

4. rxn03790 (rxn03790_c), EC 1.97.1.8
   PCE + H+ <=> TCE + Cl-  (cytosol)
   Genes: shal:SHALO_1495

5. rxn03792 (rxn03792_c), EC 1.97.1.8
   TCE + H+ <=> cis-1,2-Dichloroethene + Cl-  (cytosol)
   Genes: shal:SHALO_1495

6. rxn03791 (rxn03791_c), EC 1.97.1.8
   H+ + TCE <=> trans-1,2-Dichloroethene + Cl-  (cytosol)
   Genes: shal:SHALO_1495

7. Formaldehyde dehydrogenase (rxn33272_c), EC 1.2.1.46
   Formaldehyde + H2O + NAD <=> NADH + Formate + 2 H+  (cytosol)
   Genes: malk:MalAC0309_0109

8. Chloroacetaldehyde:NAD+ oxidoreductase (rxn03598_c), EC 1.2.1.-, 1.2.1.3
   2-Chloroethanal + H2O + NAD <=> Chloroacetic acid + NADH + 2 H+  (cytosol)
   Genes: cdc:CD196_2070

Genes: mzi:HWN40_01995, metf:CFE53_03355, pfu:PF0075, cdc:CD196_0353, pdc:CDIF630_03291, cdc:CD196_2753, toc:Toce_0214, shal:SHALO_1495, malk:MalAC0309_0109, cdc:CD196_2070